Pathway: Biosynthesis of amino acids - Anoplophora glabripennis (Asian longhorned beetle)
KEGG pathway agb01230
Organism: Anoplophora glabripennis (Asian longhorned beetle) (Eukaryotes > Animals > Insects > Coleoptera)
Genes are placed on KEGG's reference pathway by orthology. The organism may not use every step.
Class: Pathway map

Glycolysis, core module involving three-carbon compounds (module M00002, complete in this genome)
1) Glycerone phosphate <=> D-Glyceraldehyde 3-phosphate. D-Glyceraldehyde 3-phosphate <=> Glycerone phosphate (R01015, EC 5.3.1.1). Catalysed by triosephosphate isomerase (TIM): Tpi (108911657).
2) D-Glyceraldehyde 3-phosphate <=> 3-Phospho-D-glyceroyl phosphate. D-Glyceraldehyde 3-phosphate + Orthophosphate + NAD+ <=> 3-Phospho-D-glyceroyl phosphate + NADH + H+ (R01061, EC 1.2.1.12). Catalysed by glyceraldehyde 3-phosphate dehydrogenase (phosphorylating): 108906902, 108911466, 108915447.
3) 3-Phospho-D-glyceroyl phosphate <=> 3-Phospho-D-glycerate. ATP + 3-Phospho-D-glycerate <=> ADP + 3-Phospho-D-glyceroyl phosphate (R01512, EC 2.7.2.3). Catalysed by phosphoglycerate kinase: 108913200.
4) 3-Phospho-D-glycerate <=> 2-Phospho-D-glycerate. 2-Phospho-D-glycerate <=> 3-Phospho-D-glycerate (R01518, EC 5.4.2.11). Catalysed by 2,3-bisphosphoglycerate-dependent phosphoglycerate mutase: 108908889, 108911175.
5) 2-Phospho-D-glycerate <=> Phosphoenolpyruvate. 2-Phospho-D-glycerate <=> Phosphoenolpyruvate + H2O (R00658, EC 4.2.1.11). Catalysed by enolase 1/2/3: 108908376, 108910495.
6) Phosphoenolpyruvate => Pyruvate. ATP + Pyruvate <=> ADP + Phosphoenolpyruvate (R00200, EC 2.7.1.40). Catalysed by pyruvate kinase: 108903522, 108906536.

Pentose phosphate pathway, non-oxidative phase, fructose-6P => ribose-5P (module M00007, complete in this genome)
1) D-Fructose 6-phosphate + D-Glyceraldehyde 3-phosphate <=> D-Erythrose 4-phosphate + D-Xylulose 5-phosphate (R01067, EC 2.2.1.1). Catalysed by transketolase: 108906232, 108914092.
2) D-Erythrose 4-phosphate + D-Fructose 6-phosphate <=> Sedoheptulose 7-phosphate + D-Glyceraldehyde 3-phosphate. Sedoheptulose 7-phosphate + D-Glyceraldehyde 3-phosphate <=> D-Erythrose 4-phosphate + D-Fructose 6-phosphate (R08575, EC 2.2.1.2). Catalysed by transaldolase: 108904197, 108910527, 108913838.
3) Sedoheptulose 7-phosphate + D-Glyceraldehyde 3-phosphate <=> D-Ribose 5-phosphate + D-Xylulose 5-phosphate (R01641, EC 2.2.1.1). Catalysed by transketolase: 108906232, 108914092.
4) D-Xylulose 5-phosphate <=> D-Ribulose 5-phosphate. D-Ribulose 5-phosphate <=> D-Xylulose 5-phosphate (R01529, EC 5.1.3.1). Catalysed by ribulose-phosphate 3-epimerase: Rpe (108905737).
5) D-Ribulose 5-phosphate <=> D-Ribose 5-phosphate. D-Ribose 5-phosphate <=> D-Ribulose 5-phosphate (R01056, EC 5.3.1.6). Catalysed by ribose 5-phosphate isomerase A: 108912269.

Citrate cycle, first carbon oxidation, oxaloacetate => 2-oxoglutarate (module M00010, complete in this genome)
1) Oxaloacetate + Acetyl-CoA => Citrate. Citrate + CoA <=> Acetyl-CoA + H2O + Oxaloacetate (R00351, EC 2.3.3.1). Catalysed by citrate synthase: kdn (108913803).
2) Citrate => Isocitrate. Citrate <=> cis-Aconitate + H2O (R01325, EC 4.2.1.3). Catalysed by aconitate hydratase: 108915885, 108917996. Then: Isocitrate <=> cis-Aconitate + H2O (R01900, EC 4.2.1.3). Catalysed by aconitate hydratase: 108915885, 108917996. Alternatively: Citrate <=> Isocitrate (R01324, EC 4.2.1.3). Catalysed by aconitate hydratase: 108915885, 108917996.
3) Isocitrate => 2-Oxoglutarate. Isocitrate + NADP+ <=> Oxalosuccinate + NADPH + H+ (R01899, EC 1.1.1.42). Catalysed by isocitrate dehydrogenase: 108912057, 108916727. Then: Oxalosuccinate <=> 2-Oxoglutarate + CO2 (R00268, EC 1.1.1.42). Catalysed by isocitrate dehydrogenase: 108912057, 108916727. Alternatively: Isocitrate + NADP+ <=> 2-Oxoglutarate + CO2 + NADPH + H+ (R00267, EC 1.1.1.42). Catalysed by isocitrate dehydrogenase: 108912057, 108916727. Alternatively: Isocitrate + NAD+ <=> 2-Oxoglutarate + CO2 + NADH + H+ (R00709, EC 1.1.1.41). Catalysed by isocitrate dehydrogenase (NAD+): 108904779, 108907427, Idh3b (108915002), Idh3a (108917784).

Serine biosynthesis, glycerate-3P => serine (module M00020, complete in this genome)
1) 3-Phospho-D-glycerate <=> 3-Phosphonooxypyruvate. 3-Phospho-D-glycerate + NAD+ <=> 3-Phosphonooxypyruvate + NADH + H+ (R01513, EC 1.1.1.95). Catalysed by D-3-phosphoglycerate dehydrogenase / 2-oxoglutarate reductase: 108914380.
2) 3-Phosphonooxypyruvate <=> O-Phospho-L-serine. O-Phospho-L-serine + 2-Oxoglutarate <=> 3-Phosphonooxypyruvate + L-Glutamate (R04173, EC 2.6.1.52). Catalysed by phosphoserine aminotransferase: 108906515.
3) O-Phospho-L-serine => L-Serine. O-Phospho-L-serine + H2O <=> L-Serine + Orthophosphate (R00582, EC 3.1.3.3). Catalysed by phosphoserine phosphatase: 108905424.

Proline biosynthesis, glutamate => proline (module M00015, complete in this genome)
1) L-Glutamate => L-Glutamyl 5-phosphate. ATP + L-Glutamate <=> ADP + L-Glutamyl 5-phosphate (R00239, EC 2.7.2.11). Catalysed by delta-1-pyrroline-5-carboxylate synthetase: 108907168, 108914096.
2) L-Glutamyl 5-phosphate => L-Glutamate 5-semialdehyde. L-Glutamate 5-semialdehyde + Orthophosphate + NADP+ <=> L-Glutamyl 5-phosphate + NADPH + H+ (R03313, EC 1.2.1.41). Catalysed by delta-1-pyrroline-5-carboxylate synthetase: 108907168, 108914096.
3) L-Glutamate 5-semialdehyde => (S)-1-Pyrroline-5-carboxylate. L-Glutamate 5-semialdehyde <=> (S)-1-Pyrroline-5-carboxylate + H2O (R03314). Non-enzymatic.
4) (S)-1-Pyrroline-5-carboxylate => L-Proline. L-Proline + NADP+ <=> (S)-1-Pyrroline-5-carboxylate + NADPH + H+ (R01251, EC 1.5.1.2). Catalysed by pyrroline-5-carboxylate reductase: 108906621, 108906630, P5cr-2 (108910549).

Arginine biosynthesis, ornithine => arginine (module M00844, complete in this genome)
1) Carbamoyl phosphate + L-Ornithine => L-Citrulline. Carbamoyl phosphate + L-Ornithine <=> Orthophosphate + L-Citrulline (R01398, EC 2.1.3.3). Catalysed by ornithine carbamoyltransferase: 108916051.
2) L-Citrulline + L-Aspartate => N-(L-Arginino)succinate. ATP + L-Citrulline + L-Aspartate <=> AMP + Diphosphate + N-(L-Arginino)succinate (R01954, EC 6.3.4.5). Catalysed by argininosuccinate synthase: 108908667.
3) N-(L-Arginino)succinate => L-Arginine + Fumarate. N-(L-Arginino)succinate <=> Fumarate + L-Arginine (R01086, EC 4.3.2.1). Catalysed by argininosuccinate lyase: 108906481.

Cysteine biosynthesis, homocysteine + serine => cysteine (module M00338, complete in this genome)
1) L-Serine + L-Homocysteine => L-Cystathionine. L-Serine + L-Homocysteine <=> L-Cystathionine + H2O (R01290, EC 4.2.1.22). Catalysed by cystathionine beta-synthase: 108905110.
2) L-Cystathionine => L-Cysteine. L-Cystathionine + H2O <=> L-Cysteine + Ammonia + 2-Oxobutanoate (R01001, EC 4.4.1.1). Catalysed by cystathionine gamma-lyase: 108911351, 108911352, 108911357.

Further reactions
* 3-Methyl-2-oxobutanoic acid <=> L-Valine. L-Valine + 2-Oxoglutarate <=> 3-Methyl-2-oxobutanoic acid + L-Glutamate (R01214, EC 2.6.1.42). Catalysed by branched-chain amino acid aminotransferase: Bcat (108910150).
* (S)-3-Methyl-2-oxopentanoic acid <=> L-Isoleucine. L-Isoleucine + 2-Oxoglutarate <=> (S)-3-Methyl-2-oxopentanoic acid + L-Glutamate (R02199, EC 2.6.1.42). Catalysed by branched-chain amino acid aminotransferase: Bcat.
* L-Threonine => 2-Oxobutanoate. L-Threonine <=> 2-Oxobutanoate + Ammonia (R00996, EC 4.3.1.19). Catalysed by threonine dehydratase: 108909172.
* L-Methionine => S-Adenosyl-L-methionine. Orthophosphate + Diphosphate + S-Adenosyl-L-methionine <=> ATP + L-Methionine + H2O (R00177, EC 2.5.1.6). Catalysed by S-adenosylmethionine synthetase: 108911966.
* N-Acetylornithine => L-Ornithine. N-Acetylornithine + H2O <=> Acetate + L-Ornithine (R00669, EC 3.5.1.14). Catalysed by aminoacylase: 108908583.
* L-Arginine => L-Ornithine + Urea. L-Arginine + H2O <=> L-Ornithine + Urea (R00551, EC 3.5.3.1). Catalysed by arginase: arg (108908370).
* D-Fructose 6-phosphate <=> D-Fructose 1,6-bisphosphate. ATP + D-Fructose 6-phosphate <=> ADP + D-Fructose 1,6-bisphosphate (R00756, EC 2.7.1.11). Catalysed by 6-phosphofructokinase 1: 108907663.
* D-Fructose 1,6-bisphosphate <=> D-Glyceraldehyde 3-phosphate. D-Fructose 1,6-bisphosphate <=> Glycerone phosphate + D-Glyceraldehyde 3-phosphate (R01068, EC 4.1.2.13). Catalysed by fructose-bisphosphate aldolase, class I: 108903336.
* Phenylpyruvate => L-Phenylalanine. L-Phenylalanine + 2-Oxoglutarate <=> Phenylpyruvate + L-Glutamate (R00694, EC 2.6.1.1). Catalysed by aspartate aminotransferase, cytoplasmic: 108903567, 108903574; aspartate aminotransferase, mitochondrial: Got2 (108913971).
* 3-(4-Hydroxyphenyl)pyruvate => L-Tyrosine. L-Tyrosine + 2-Oxoglutarate <=> 3-(4-Hydroxyphenyl)pyruvate + L-Glutamate (R00734, EC 2.6.1.1). Catalysed by aspartate aminotransferase, cytoplasmic: 108903567, 108903574; aspartate aminotransferase, mitochondrial: Got2.
* D-Ribose 5-phosphate => 5-Phospho-alpha-D-ribose 1-diphosphate. ATP + D-Ribose 5-phosphate <=> AMP + 5-Phospho-alpha-D-ribose 1-diphosphate (R01049, EC 2.7.6.1). Catalysed by ribose-phosphate pyrophosphokinase: Prps (108910435).
* Pyruvate => Oxaloacetate. ATP + Pyruvate + HCO3- <=> ADP + Orthophosphate + Oxaloacetate (R00344, EC 6.4.1.1). Catalysed by pyruvate carboxylase: 108906463.
* L-Aspartate <=> Oxaloacetate. L-Aspartate + 2-Oxoglutarate <=> Oxaloacetate + L-Glutamate (R00355, EC 2.6.1.1). Catalysed by aspartate aminotransferase, cytoplasmic: 108903567, 108903574; aspartate aminotransferase, mitochondrial: Got2.
* L-Aspartate => L-Asparagine. ATP + L-Aspartate + L-Glutamine + H2O <=> AMP + Diphosphate + L-Asparagine + L-Glutamate (R00578, EC 6.3.5.4). Catalysed by asparagine synthase (glutamine-hydrolysing): 108903672.
* L-Glutamate => L-Glutamine. ATP + L-Glutamate + Ammonia <=> ADP + Orthophosphate + L-Glutamine (R00253, EC 6.3.1.2). Catalysed by glutamine synthetase: 108908298, 108917829.
* L-Threonine <=> Glycine. L-Threonine <=> Glycine + Acetaldehyde (R00751, EC 4.1.2.48). Catalysed by threonine aldolase: 108914128.
* Glycine <=> L-Serine. 5,10-Methylenetetrahydrofolate + Glycine + H2O <=> Tetrahydrofolate + L-Serine (R00945, EC 2.1.2.1). Catalysed by glycine hydroxymethyltransferase: Shmt (108910076).
* L-Serine => Pyruvate. L-Serine <=> Pyruvate + Ammonia (R00220, EC 4.3.1.19). Catalysed by threonine dehydratase: 108909172.
* 2-Oxoglutarate <=> L-Glutamate. L-Alanine + 2-Oxoglutarate <=> Pyruvate + L-Glutamate (R00258, EC 2.6.1.2). Catalysed by alanine transaminase: 108912990.
* (S)-1-Pyrroline-5-carboxylate => L-Proline. L-Proline + NAD+ <=> (S)-1-Pyrroline-5-carboxylate + NADH + H+ (R01248, EC 1.5.1.2). Catalysed by pyrroline-5-carboxylate reductase: 108906621, 108906630, P5cr-2.
* L-Phenylalanine => L-Tyrosine. Tetrahydrobiopterin + L-Phenylalanine + Oxygen <=> Dihydrobiopterin + L-Tyrosine + H2O (R01795, EC 1.14.16.1). Catalysed by phenylalanine-4-hydroxylase: 108910083.
* L-Leucine <=> 4-Methyl-2-oxopentanoate. L-Leucine + 2-Oxoglutarate <=> 4-Methyl-2-oxopentanoate + L-Glutamate (R01090, EC 2.6.1.42). Catalysed by branched-chain amino acid aminotransferase: Bcat.

Other genes on the map
* 108917077: glutamate synthase 1 [NADH], chloroplastic [K00264; EC 1.4.1.14]

Modules complete in this genome
* Serine biosynthesis, glycerate-3P => serine (M00020)
* Cysteine biosynthesis, homocysteine + serine => cysteine (M00338)
* Citrate cycle, first carbon oxidation, oxaloacetate => 2-oxoglutarate (M00010)
* Glycolysis, core module involving three-carbon compounds (M00002)
* PRPP biosynthesis, ribose-5P => PRPP (M00005)
* Pentose phosphate pathway, non-oxidative phase, fructose-6P => ribose-5P (M00007)
* Proline biosynthesis, glutamate => proline (M00015)
* Arginine biosynthesis, ornithine => arginine (M00844)
